Aminobenzoate degradation in Lactiplantibacillus plantarum 2025
Subsystem of Lactobacillus plantarum 2025 (Tjmoutinho/Lactobacillus), a genome-scale metabolic model of Lactiplantibacillus plantarum 2025. It holds 3 reactions and 3 genes.
The model file names no subsystems; reactions are grouped by the subsystem or pathway that their identifiers have in BiGG, VMH, KEGG or MetaCyc, so a group may be only a fragment of its pathway.

1. Acylamide aminohydrolase (rxn03869_c), EC 3.5.1.4
   H2O + Benzamide -> NH3 + Benzoate  (cytosol)
   Genes: 1385856_._3_._peg_._557 or 1385856_._3_._peg_._558

2. rxn03721 (rxn03721_c), EC 3.1.8.1
   H2O + DNTP <-> H+ + PNP + DETP  (cytosol)
   Genes: 1385856_._3_._peg_._2341

3. rxn03837 (rxn03837_c), EC 3.1.8.1
   H2O + Paraoxon <-> H+ + PNP + Diethylphosphoric acid  (cytosol)
   Genes: 1385856_._3_._peg_._2341